Model Exported from COBRA Toolbox (emilpaulitz/PCM): Pyruvate metabolism
Organism: an organism or community that the file does not name
25 reactions and 15 genes.

1. pyruvate:pyruvate acetaldehydetransferase (decarboxylating);, EC 2.2.1.6
   2 Pyruvate + H+, proton → 2-Acetolactate + CO2, carbon dioxide  (chloroplast)
   Genes: ATCol_0_3G42980

2. ATP:pyruvate,water phosphotransferase
   H2O, water + Adenosine 5-triphosphate + Pyruvate → Adenosine 5-monophosphate + Orthophosphate + Phosphoenolpyruvate + 2 H+, proton  (chloroplast)
   Note: Evidence and GPR from Uniprot or BRENDA

3. NTP:pyruvate O2-phosphotransferase, EC 2.7.1.40
   Phosphoenolpyruvate + 2 H+, proton + NDP → Pyruvate + Nucleoside triphosphate  (chloroplast)
   Genes: ATCol_0_1G38420 and ATCol_0_3G31320

4. pyruvate:carbon-dioxide ligase (ADP-forming)
   Adenosine 5-triphosphate + Pyruvate + Bicarbonate → Adenosine 5-diphosphate + Orthophosphate + Oxaloacetate + H+, proton  (chloroplast)
   Note: Evidence and GPR from Uniprot or BRENDA

5. (S)-malate:NADP+ oxidoreductase (reversible), EC 1.1.1.82
   NADPH + Oxaloacetate + H+, proton → NADP+ + Malate  (chloroplast)
   Genes: ATCol_0_5G55590

6. (S)-malate:NADP+ oxidoreductase, EC 1.1.1.82
   NADP+ + Malate → NADPH + Oxaloacetate + H+, proton  (chloroplast)
   Genes: ATCol_0_5G55590

7. (S)-lactate:NAD+ oxidoreductase (reversible)
   NADH + Pyruvate + 2 H+, proton → (S)-Lactate + NAD+  (chloroplast)
   Note: Evidence and GPR from Uniprot or BRENDA

8. (S)-lactate:NAD+ oxidoreductase
   (S)-Lactate + NAD+ → NADH + Pyruvate + 2 H+, proton  (chloroplast)
   Note: Evidence and GPR from Uniprot or BRENDA

9. (R)-S-Lactoylglutathione hydrolase (reversible)
   Glutathione + 2 H+, proton + (R)-Lactate → H2O, water + (R)-S-Lactoylglutathione  (chloroplast)
   Genes: ATCol_0_1G14850

10. acetyl-CoA:3-methyl-2-oxobutanoate C-acetyltransferase (thioester-hydrolysing, carboxymethyl-forming);, EC 2.3.3.13
   H2O, water + [FA0705] CoA 2:0 [Acetyl coenzyme A] + 3-Methyl-2-oxobutanoate → H+, proton + alpha-Isopropylmalate + CoA  (chloroplast)
   Genes: ATCol_0_1G26630

11. (R)-S-Lactoylglutathione hydrolase (reversible)
   Glutathione + 2 H+, proton + (R)-Lactate → H2O, water + (R)-S-Lactoylglutathione  (chloroplast)
   Genes: ATCol_0_2G36120

12. acetyl-CoA:3-methyl-2-oxobutanoate C-acetyltransferase (thioester-hydrolysing, carboxymethyl-forming);, EC 2.3.3.13
   H2O, water + [FA0705] CoA 2:0 [Acetyl coenzyme A] + 3-Methyl-2-oxobutanoate → H+, proton + alpha-Isopropylmalate + CoA  (chloroplast)
   Genes: ATCol_0_1G64950

13. NTP:pyruvate O2-phosphotransferase, EC 2.7.1.40
   Phosphoenolpyruvate + 2 H+, proton + NDP → Pyruvate + Nucleoside triphosphate  (chloroplast)
   Genes: ATCol_0_3G31320 and ATCol_0_5G50560

14. (R)-S-Lactoylglutathione methylglyoxal-lyase (isomerizing) (reversible)
   Glutathione + H+, proton + Methylglyoxal → (R)-S-Lactoylglutathione  (chloroplast)
   Genes: ATCol_0_1G58650

15. (R)-S-Lactoylglutathione hydrolase
   H2O, water + (R)-S-Lactoylglutathione → Glutathione + 2 H+, proton + (R)-Lactate  (chloroplast)
   Genes: ATCol_0_1G14850

16. (R)-S-Lactoylglutathione hydrolase
   H2O, water + (R)-S-Lactoylglutathione → Glutathione + 2 H+, proton + (R)-Lactate  (chloroplast)
   Genes: ATCol_0_2G36120

17. (R)-S-Lactoylglutathione methylglyoxal-lyase (isomerizing)
   (R)-S-Lactoylglutathione → Glutathione + H+, proton + Methylglyoxal  (chloroplast)
   Genes: ATCol_0_1G58650

18. acetyl-CoA:3-methyl-2-oxobutanoate C-acetyltransferase (thioester-hydrolysing, carboxymethyl-forming);, EC 2.3.3.13
   H2O, water + [FA0705] CoA 2:0 [Acetyl coenzyme A] + 3-Methyl-2-oxobutanoate → H+, proton + alpha-Isopropylmalate + CoA  (chloroplast)
   Genes: ATCol_0_5G29040

19. acetyl-CoA:3-methyl-2-oxobutanoate C-acetyltransferase (thioester-hydrolysing, carboxymethyl-forming);, EC 2.3.3.13
   H2O, water + [FA0705] CoA 2:0 [Acetyl coenzyme A] + 3-Methyl-2-oxobutanoate → H+, proton + alpha-Isopropylmalate + CoA  (chloroplast)
   Genes: ATCol_0_5G29050

20. 2-(alpha-Hydroxyethyl)thiamine diphosphate:lipoamide, EC 1.2.4.1
   2-(alpha-Hydroxyethyl)thiamine diphosphate + Enzyme N6-(lipoyl)lysine → ThPP, Thiamine pyrophosphate + (R)-N6-(S8-acetyldihydrolipoyl)-L-lysine residue  (chloroplast)
   Genes: ATCol_0_1G10090

21. (reversible), EC 1.2.4.1
   ThPP, Thiamine pyrophosphate + (R)-N6-(S8-acetyldihydrolipoyl)-L-lysine residue → 2-(alpha-Hydroxyethyl)thiamine diphosphate + Enzyme N6-(lipoyl)lysine  (chloroplast)
   Genes: ATCol_0_1G10090

22. 2-(alpha-Hydroxyethyl)thiamine diphosphate:lipoamide, EC 1.2.4.1
   2-(alpha-Hydroxyethyl)thiamine diphosphate + Enzyme N6-(lipoyl)lysine → ThPP, Thiamine pyrophosphate + (R)-N6-(S8-acetyldihydrolipoyl)-L-lysine residue  (chloroplast)
   Genes: ATCol_0_1G36350

23. (reversible), EC 1.2.4.1
   ThPP, Thiamine pyrophosphate + (R)-N6-(S8-acetyldihydrolipoyl)-L-lysine residue → 2-(alpha-Hydroxyethyl)thiamine diphosphate + Enzyme N6-(lipoyl)lysine  (chloroplast)
   Genes: ATCol_0_1G36350

24. 2-(alpha-Hydroxyethyl)thiamine diphosphate:lipoamide, EC 1.2.4.1
   2-(alpha-Hydroxyethyl)thiamine diphosphate + Enzyme N6-(lipoyl)lysine → ThPP, Thiamine pyrophosphate + (R)-N6-(S8-acetyldihydrolipoyl)-L-lysine residue  (chloroplast)
   Genes: ATCol_0_2G39250

25. (reversible), EC 1.2.4.1
   ThPP, Thiamine pyrophosphate + (R)-N6-(S8-acetyldihydrolipoyl)-L-lysine residue → 2-(alpha-Hydroxyethyl)thiamine diphosphate + Enzyme N6-(lipoyl)lysine  (chloroplast)
   Genes: ATCol_0_2G39250

Genes: ATCol_0_3G42980, ATCol_0_5G55590, ATCol_0_1G26630, ATCol_0_1G64950, ATCol_0_5G29040, ATCol_0_5G29050, ATCol_0_1G14850, ATCol_0_2G36120, ATCol_0_1G38420, ATCol_0_3G31320, ATCol_0_5G50560, ATCol_0_1G58650, ATCol_0_1G10090, ATCol_0_1G36350, ATCol_0_2G39250